Lactobacillus plantarum strain Nizo1838 (Tjmoutinho/Lactobacillus): Glycerolipid metabolism
Organism: Lactiplantibacillus plantarum
3 reactions and 8 genes.
The model file names no subsystems; reactions are grouped by the subsystem or pathway that their identifiers have in BiGG, VMH, KEGG or MetaCyc, so a group may be only a fragment of its pathway.

reaction | equation | compartment | EC | gene rule | PMID
rxn00615_c: ATP:glycerol 3-phosphotransferase | ATP + Glycerol <=> ADP + H+ + Glycerol-3-phosphate | cytosol | 2.7.1.30 | 1590_._228_._peg_._1932 or 1590_._228_._peg_._201 | -
rxn00763_c: Glycerol:NAD+ oxidoreductase | NAD + Glycerol <=> NADH + H+ + D-Glyceraldehyde | cytosol | 1.1.1.-, 1.1.1.1, 1.1.1.21 | 1590_._228_._peg_._1354 or 1590_._228_._peg_._1441 or 1590_._228_._peg_._1498 or 1590_._228_._peg_._2592 or 1590_._228_._peg_._728 | -
rxn02235_c: propane-1,3-diol:NAD+ 1-oxidoreductase | NAD + 1,3-Propanediol <=> NADH + H+ + 3-Hydroxypropanal | cytosol | 1.1.1.202 | 1590_._228_._peg_._1443 or 1590_._228_._peg_._1443 | -